Path2Models BMID000000140473: Purine metabolism
Organism: Alicycliphilus denitrificans (strain JCM 14587 / BC)
90 reactions and 105 genes.
The model assigns no subsystems; reactions are grouped by the KEGG pathway of their KEGG reaction, so a group may be only a fragment of its pathway. Arrows are two-way because the pipeline did not curate directions.

1. ATP:pyruvate 2-O-phosphotransferase, EC 2.7.1.40
   pyruvate + ATP <-> H(+) + ADP + phosphoenolpyruvate  (intracellular)
   Genes: Alide_4159 or Alide_3041 or Alide_2797 or MetaCyc_GHGY_4224_MONOMER

2. GTP:pyruvate 2-O-phosphotransferase, EC 2.7.1.40
   H(+) + pyruvate + GTP <-> H(+) + GDP(2-) + phosphoenolpyruvate  (intracellular)
   Genes: Alide_4159 or Alide_3041

3. 2'-Deoxyguanosine 5'-diphosphate:oxidized-thioredoxin 2'-oxidoreductase, EC 1.17.4.1
   thioredoxin + GDP(2-) <-> thioredoxin disulfide + H2O + dGDP  (intracellular)
   Genes: Alide_0503 or Alide_3661 or Alide_3662 or MetaCyc_GHGY_3715_MONOMER

4. ATP:dGMP phosphotransferase, EC 2.7.4.12, 2.7.4.8
   dGDP + ADP <-> ATP + dGMP(2-)  (intracellular)
   Genes: Alide_1036

5. 2'-Deoxyguanosine 5'-monophosphate phosphohydrolase, EC 3.1.3.2, 3.1.3.31, 3.1.3.5, 3.1.3.6, 3.6.1.11
   H2O + dGMP(2-) <-> 2'-deoxyguanosine + phosphate  (intracellular)
   Genes: Alide_0787 or Alide_3047

6. dGTP triphosphohydrolase, EC 3.1.5.1
   H2O + dGTP(3-) <-> H(+) + triphosphate(4-) + 2'-deoxyguanosine  (intracellular)
   Genes: Alide_0847 or MetaCyc_GHGY_853_MONOMER

7. ATP:deoxyguanosine 5'-phosphotransferase, EC 2.7.1.113, 2.7.1.74
   H(+) + dGMP(2-) + ADP <-> ATP + 2'-deoxyguanosine  (intracellular)
   Genes: Alide_0787 or Alide_3047

8. Deoxyguanosine:orthophosphate ribosyltransferase, EC 2.4.2.1, 2.4.2.4
   guanine + 2-deoxy-alpha-D-ribose 1-phosphate(2-) <-> 2'-deoxyguanosine + phosphate  (intracellular)

9. 2'-Deoxyguanosine 5'-triphosphate diphosphohydrolase, EC 3.5.4.25, 3.6.1.-, 3.6.1.19, 3.6.1.23, 3.6.1.55, 3.6.1.56
   H2O + dGTP(3-) <-> H(+) + diphosphate(3-) + dGMP(2-)  (intracellular)
   Genes: Alide_1012

10. 5-phosphoribosylamine:diphosphate phospho-alpha-D-ribosyltransferase (glutamate-amidating), EC 2.4.2.14
   H2O + L-glutamine zwitterion + 5-phosphoribosyl diphosphate <-> diphosphate(3-) + 5-phosphonato-D-ribosylaminium(1-) + L-glutamate  (intracellular)
   Genes: Alide_1513 or MetaCyc_GHGY_1530_MONOMER

11. Xanthosine-5'-phosphate:L-glutamine amido-ligase (AMP-forming), EC 6.3.4.1, 6.3.5.2
   H2O + 5'-xanthylate(2-) + ATP + L-glutamine zwitterion <-> 2 H(+) + diphosphate(3-) + GMP(3-) + AMP + L-glutamate  (intracellular)
   Genes: Alide_1954 or Alide_3410 or MetaCyc_GHGY_1984_MONOMER

12. 5'-Phosphoribosylformylglycinamide:L-glutamine amido-ligase (ADP-forming), EC 6.3.5.3
   H2O + ATP + L-glutamine zwitterion + N(2)-formyl-N(1)-(5-phospho-D-ribosyl)glycinamide(2-) <-> H(+) + 2-(Formamido)-N1-(5-prime-phosphoribosyl)acetamidine + ADP + L-glutamate + phosphate  (intracellular)
   Genes: Alide_2611 or MetaCyc_GHGY_2647_MONOMER

13. 2-(Formamido)-N1-(5-phosphoribosyl)acetamidine cyclo-ligase (ADP-forming), EC 6.3.3.1
   H(+) + ATP + 2-(Formamido)-N1-(5-prime-phosphoribosyl)acetamidine <-> H(+) + 5-amino-1-(5-phosphonato-D-ribosyl)imidazol-3-ium + ADP + phosphate  (intracellular)
   Genes: Alide_1399 or MetaCyc_GHGY_1413_MONOMER

14. 5-amino-1-(5-phospho-D-ribosyl)imidazole:carbon-dioxide ligase (ADP-forming), EC 6.3.4.18
   2 H(+) + 5-carboxylatoamino-1-(5-O-phosphonato-D-ribosyl)imidazole(3-) + ADP + phosphate <-> ATP + 5-amino-1-(5-phosphonato-D-ribosyl)imidazol-3-ium + bicarbonate  (intracellular)
   Genes: Alide_4129 or MetaCyc_GHGY_4194_MONOMER

15. 1-(5-phospho-D-ribosyl)-5-amino-4-imidazolecarboxylate carboxy-lyase, EC 4.1.1.21
   2 H(+) + 5-amino-1-(5-phosphonato-D-ribosyl)imidazole-4-carboxylate <-> CO(2) + 5-amino-1-(5-phosphonato-D-ribosyl)imidazol-3-ium  (intracellular)
   Genes: MetaCyc_GHGY_4193_MONOMER or MetaCyc_GHGY_4194_MONOMER

16. ATP:carbamate phosphotransferase, EC 2.7.2.2
   2 H(+) + carbamoyl phosphate(2-) + ADP <-> CO(2) + NH4(+) + ATP  (intracellular)

17. 2-oxo-4-hydroxy-4-carboxy-5-ureidoimidazoline decarboxylase, EC 4.1.1.-, 4.1.1.n1
   H(+) + 5-hydroxy-2-oxo-4-ureido-2,5-dihydro-1H-imidazole-5-carboxylate <-> CO(2) + Allantoin  (intracellular)

18. Deoxyadenosine aminohydrolase, EC 3.5.4.17, 3.5.4.4
   H(+) + H2O + 2'-deoxyadenosine <-> NH4(+) + 2'-deoxyinosine  (intracellular)
   Genes: Alide_1373 or MetaCyc_GHGY_1387_MONOMER

19. Deoxyinosine:orthophosphate ribosyltransferase, EC 2.4.2.1, 2.4.2.4
   hypoxanthine + 2-deoxy-alpha-D-ribose 1-phosphate(2-) <-> phosphate + 2'-deoxyinosine  (intracellular)

20. Adenosine aminohydrolase, EC 3.5.4.4
   H(+) + H2O + adenosine <-> NH4(+) + inosine  (intracellular)
   Genes: Alide_1373 or MetaCyc_GHGY_1387_MONOMER

21. Inosine 5'-monophosphate phosphohydrolase, EC 3.1.3.1, 3.1.3.31, 3.1.3.5
   inosine + phosphate <-> IMP(2-) + H2O  (intracellular)
   Genes: Alide_0787 or Alide_3047 or MetaCyc_GHGY_793_MONOMER

22. IMP:L-aspartate ligase (GDP-forming), EC 6.3.4.4
   H(+) + IMP(2-) + L-aspartate(1-) + GTP <-> 2 H(+) + GDP(2-) + N(6)-(1,2-dicarboxylatoethyl)-AMP(4-) + phosphate  (intracellular)
   Genes: Alide_3026 or MetaCyc_GHGY_3075_MONOMER

23. N6-(1,2-dicarboxyethyl)AMP AMP-lyase (fumarate-forming), EC 4.3.2.2
   AMP + fumarate(2-) <-> N(6)-(1,2-dicarboxylatoethyl)-AMP(4-)  (intracellular)
   Genes: Alide_4247 or MetaCyc_GHGY_4312_MONOMER

24. ATP:GMP phosphotransferase, EC 2.7.4.8
   H(+) + GMP(3-) + ATP <-> GDP(2-) + ADP  (intracellular)
   Genes: Alide_1036 or MetaCyc_GHGY_1045_MONOMER

25. polyribonucleotide:phosphate guanylyltransferase, EC 2.7.7.8
   A 3'-phosphopolynucleotide + phosphate <-> GDP(2-) + A 3'-phosphopolynucleotide  (intracellular)
   Genes: Alide_1042

26. polyribonucleotide:phosphate adenylyltransferase, EC 2.7.7.8
   A 3'-phosphopolynucleotide + phosphate <-> A 3'-phosphopolynucleotide + ADP  (intracellular)
   Genes: Alide_1042

27. ATP:polynucleotide adenylyltransferase, EC 2.7.7.19, 2.7.7.48, 2.7.7.6
   ATP + A 3'-phosphopolynucleotide <-> diphosphate(3-) + A 3'-phosphopolynucleotide  (intracellular)
   Genes: Alide_0462 or Alide_0463 or Alide_1037 or Alide_3958

28. GTP:RNA guanylyltransferase (DNA-directed), EC 2.7.7.48, 2.7.7.6
   A 3'-phosphopolynucleotide + GTP <-> diphosphate(3-) + A 3'-phosphopolynucleotide  (intracellular)
   Genes: Alide_0462 or Alide_0463 or Alide_1037 or Alide_3958

29. Deoxyadenosine 5'-triphosphate:DNA deoxynucleotidyltransferase (DNA-directed), EC 2.7.7.7
   diphosphate(3-) + DNA <-> dATP + DNA  (intracellular)
   Genes: Alide_0002 or Alide_0017 or Alide_1294 or Alide_1623 or Alide_2173 or Alide_2214 or Alide_2460 or Alide_2662 or Alide_3790 or Alide_4109

30. 2'-Deoxyadenosine 5'-triphosphate:oxydized-thioredoxin 2'-oxidoreductase, EC 1.17.4.2
   thioredoxin + ATP <-> thioredoxin disulfide + H2O + dATP  (intracellular)
   Genes: Alide_0125

31. ATP:dADP phosphotransferase, EC 2.7.4.6
   ATP + dADP <-> dATP + ADP  (intracellular)
   Genes: Alide_3041 or Alide_4159 or MetaCyc_GHGY_3090_MONOMER

32. dATP:pyruvate 2-O-phosphotransferase, EC 2.7.1.40
   pyruvate + dATP <-> H(+) + dADP + phosphoenolpyruvate  (intracellular)
   Genes: Alide_4159 or Alide_3041

33. 2'-Deoxyadenosine 5'-diphosphate:oxidized-thioredoxin 2'-oxidoreductase, EC 1.17.4.1
   thioredoxin + ADP <-> thioredoxin disulfide + H2O + dADP  (intracellular)
   Genes: Alide_0503 or Alide_3661 or Alide_3662 or MetaCyc_GHGY_3715_MONOMER or MetaCyc_GHGY_3716_MONOMER

34. ATP:dAMP phosphotransferase, EC 2.7.4.11, 2.7.4.3
   dADP + ADP <-> ATP + dAMP  (intracellular)
   Genes: Alide_2630

35. 2'-Deoxyadenosine 5'-monophosphate phosphohydrolase, EC 3.1.3.5
   H2O + dAMP <-> 2'-deoxyadenosine + phosphate  (intracellular)
   Genes: Alide_0787 or Alide_3047

36. ATP:deoxyadenosine 5'-phosphotransferase, EC 2.7.1.74, 2.7.1.76
   H(+) + dAMP + ADP <-> ATP + 2'-deoxyadenosine  (intracellular)
   Genes: Alide_0787 or Alide_3047

37. Deoxyadenosine:orthophosphate ribosyltransferase, EC 2.4.2.1, 2.4.2.4
   adenine + 2-deoxy-alpha-D-ribose 1-phosphate(2-) <-> 2'-deoxyadenosine + phosphate  (intracellular)

38. 2'-Deoxyguanosine 5'-triphosphate:oxydized-thioredoxin 2'-oxidoreductase, EC 1.17.4.2
   thioredoxin + GTP <-> thioredoxin disulfide + H2O + dGTP(3-)  (intracellular)
   Genes: Alide_0125

39. ATP:dGDP phosphotransferase, EC 2.7.4.6
   H(+) + ATP + dGDP <-> dGTP(3-) + ADP  (intracellular)
   Genes: Alide_3041 or Alide_4159 or MetaCyc_GHGY_3090_MONOMER

40. Deoxyguanosine 5'-triphosphate:DNA deoxynucleotidyltransferase (DNA-directed), EC 2.7.7.7
   diphosphate(3-) + DNA <-> dGTP(3-) + DNA  (intracellular)
   Genes: Alide_0002 or Alide_0017 or Alide_1294 or Alide_1623 or Alide_2173 or Alide_2214 or Alide_2460 or Alide_2662 or Alide_3790 or Alide_4109

41. dGTP:pyruvate 2-O-phosphotransferase, EC 2.7.1.40
   pyruvate + dGTP(3-) <-> H(+) + dGDP + phosphoenolpyruvate  (intracellular)
   Genes: Alide_4159 or Alide_3041

42. AMP:diphosphate phospho-D-ribosyltransferase, EC 2.4.2.7, 2.4.2.8
   adenine + 5-phosphoribosyl diphosphate <-> diphosphate(3-) + AMP  (intracellular)
   Genes: Alide_4400 or MetaCyc_GHGY_4465_MONOMER

43. Xanthosine-5'-phosphate:ammonia ligase (AMP-forming), EC 6.3.4.1, 6.3.5.2
   2 H(+) + diphosphate(3-) + GMP(3-) + AMP <-> NH4(+) + 5'-xanthylate(2-) + ATP  (intracellular)
   Genes: Alide_1954 or Alide_3410 or MetaCyc_GHGY_1984_MONOMER

44. inosine-5'-phosphate:NADP+ oxidoreductase (aminating), EC 1.6.6.8, 1.7.1.7
   2 H(+) + GMP(3-) + NADPH <-> IMP(2-) + NH4(+) + NADP(+)  (intracellular)
   Genes: Alide_1286 or MetaCyc_GHGY_1299_MONOMER

45. IMP:NAD+ oxidoreductase, EC 1.1.1.205
   H(+) + NADH(2-) + 5'-xanthylate(2-) <-> IMP(2-) + H2O + NAD(+)  (intracellular)
   Genes: Alide_1953 or MetaCyc_GHGY_1983_MONOMER

46. Inosine 5'-triphosphate pyrophosphohydrolase, EC 3.6.1.-, 3.6.1.19, 3.6.1.8
   H2O + ITP(3-) <-> H(+) + diphosphate(3-) + IMP(2-)  (intracellular)
   Genes: Alide_1012 or MetaCyc_GHGY_1021_MONOMER

47. IMP 1,2-hydrolase (decyclizing), EC 2.1.2.3, 3.5.4.10
   IMP(2-) + H2O <-> 5-formamido-1-(5-phospho-D-ribosyl)imidazole-4-carboxamide(2-)  (intracellular)
   Genes: Alide_3637 or MetaCyc_GHGY_3690_MONOMER

48. 10-Formyltetrahydrofolate:5'-phosphoribosyl-5-amino-4-imidazolecarboxamide formyltransferase, EC 2.1.2.3
   10-formyltetrahydrofolate(2-) + 5-amino-1-(5-phospho-D-ribosyl)imidazole-4-carboxamide(2-) <-> 5-formamido-1-(5-phospho-D-ribosyl)imidazole-4-carboxamide(2-) + (6S)-5,6,7,8-tetrahydrofolate  (intracellular)
   Genes: Alide_3637 or Alide_1183 or MetaCyc_GHGY_3690_MONOMER

49. 5-formaminoimidazole-4-carboxamide-1-beta-D-ribofuranosyl 5'-monophosphate synthetase, EC 6.3.4.-
   ATP + 5-amino-1-(5-phospho-D-ribosyl)imidazole-4-carboxamide(2-) + formate <-> 5-formamido-1-(5-phospho-D-ribosyl)imidazole-4-carboxamide(2-) + ADP + phosphate  (intracellular)
   Genes: Alide_3637

50. 10-Formyltetrahydrofolate:5'-phosphoribosylglycinamide formyltransferase, EC 2.1.2.2
   H(+) + N(2)-formyl-N(1)-(5-phospho-D-ribosyl)glycinamide(2-) + (6S)-5,6,7,8-tetrahydrofolate <-> 10-formyltetrahydrofolate(2-) + N(1)-(5-phospho-D-ribosyl)glycinamide(1-)  (intracellular)
   Genes: Alide_1183 or Alide_3637 or MetaCyc_GHGY_1194_MONOMER

51. 5-Phospho-D-ribosylamine:glycine ligase (ADP-forming), EC 6.3.4.13
   H(+) + N(1)-(5-phospho-D-ribosyl)glycinamide(1-) + ADP + phosphate <-> glycine + ATP + 5-phosphonato-D-ribosylaminium(1-)  (intracellular)
   Genes: Alide_2150 or MetaCyc_GHGY_2182_MONOMER

52. ATP:sulfate adenylyltransferase, EC 2.7.7.4
   H(+) + ATP + sulfate <-> diphosphate(3-) + adenosine 5'-phosphosulfate  (intracellular)
   Genes: Alide_1791 or Alide_1792 or MetaCyc_GHGY_1816_MONOMER or MetaCyc_GHGY_1817_MONOMER

53. ATP:adenylylsulfate 3'-phosphotransferase, EC 2.7.1.25
   H(+) + 3'-phosphoadenosine-5'-phosphosulfate + ADP <-> adenosine 5'-phosphosulfate + ATP  (intracellular)
   Genes: MetaCyc_GHGY_1816_MONOMER

54. GTP diphosphohydrolase (diphosphate-forming), EC 3.5.4.25, 3.6.1.19, 3.6.1.55, 3.6.1.8, 3.6.1.9
   H2O + GTP <-> H(+) + diphosphate(3-) + GMP(3-)  (intracellular)
   Genes: Alide_1012

55. Guanosine 5'-monophosphate phosphohydrolase, EC 3.1.3.1, 3.1.3.2, 3.1.3.25, 3.1.3.31, 3.1.3.5, 3.1.3.6, 3.6.1.11
   guanosine + phosphate <-> GMP(3-) + H2O  (intracellular)
   Genes: Alide_0787 or Alide_3047 or MetaCyc_GHGY_793_MONOMER

56. GMP:diphosphate 5-phospho-alpha-D-ribosyltransferase, EC 2.4.2.22, 2.4.2.7, 2.4.2.8
   guanine + 5-phosphoribosyl diphosphate <-> diphosphate(3-) + GMP(3-)  (intracellular)
   Genes: Alide_4400

57. XTP pyrophosphohydrolase, EC 3.6.1.-, 3.6.1.19
   H(+) + diphosphate(3-) + 5'-xanthylate(2-) <-> XTP(3-) + H2O  (intracellular)
   Genes: Alide_1012 or MetaCyc_GHGY_1021_MONOMER

58. 2'-Deoxyinosine-5'-triphosphate pyrophosphohydrolase, EC 3.6.1.-, 3.6.1.19
   dITP + H2O <-> H(+) + diphosphate(3-) + dIMP  (intracellular)
   Genes: Alide_1012 or MetaCyc_GHGY_1021_MONOMER

59. 1-(5'-Phosphoribosyl)-5-amino-4-imidazolecarboxamide:pyrophosphate phosphoribosyltransferase, EC 2.4.2.7
   5-phosphoribosyl diphosphate + 5-amino-4-imidazolecarboxyamide <-> diphosphate(3-) + 5-amino-1-(5-phospho-D-ribosyl)imidazole-4-carboxamide(2-)  (intracellular)
   Genes: Alide_4400

60. 1-(5'-Phosphoribosyl)-5-amino-4-(N-succinocarboxamide)-imidazole AMP-lyase, EC 4.3.2.2
   (2S)-2-[5-amino-1-(5-O-phosphonato-beta-D-ribosyl)imidazole-4-carboxamido]succinate <-> 5-amino-1-(5-phospho-D-ribosyl)imidazole-4-carboxamide(2-) + fumarate(2-)  (intracellular)
   Genes: Alide_4247 or MetaCyc_GHGY_4312_MONOMER

61. guanosine-3',5'-bis(diphosphate) 3'-diphosphohydrolase, EC 3.1.7.2
   H(+) + guanosine 3',5'-bis(diphosphate) + H2O <-> diphosphate(3-) + GDP(2-)  (intracellular)
   Genes: MetaCyc_GHGY_1047_MONOMER

62. ATP:GDP phosphotransferase, EC 2.7.4.6, 2.7.4.8
   H(+) + GTP + ADP <-> ATP + GDP(2-)  (intracellular)
   Genes: Alide_3041 or Alide_4159

63. GTP phosphohydrolase, EC 3.6.1.15, 3.6.1.3, 3.6.1.5, 3.6.5.-, 3.6.5.1, 3.6.5.2, 3.6.5.3, 3.6.5.4, 3.6.5.5, 3.6.5.6, 3.6.5.n1
   H(+) + H2O + GTP <-> H(+) + GDP(2-) + phosphate  (intracellular)
   Genes: MetaCyc_GHGY_1222_MONOMER or MetaCyc_GHGY_3082_MONOMER

64. hypoxanthine:NAD+ oxidoreductase, EC 1.1.1.204, 1.17.1.4
   H2O + hypoxanthine + NAD(+) <-> H(+) + NADH(2-) + 9H-xanthine  (intracellular)
   Genes: Alide_1070 or Alide_1071 or MetaCyc_GHGY_1082_MONOMER

65. xanthine:NAD+ oxidoreductase, EC 1.1.1.204, 1.17.1.4
   H(+) + NADH(2-) + 7,9-dihydro-1H-purine-2,6,8(3H)-trione <-> 9H-xanthine + H2O + NAD(+)  (intracellular)
   Genes: Alide_1070 or Alide_1071

66. Guanine aminohydrolase, EC 3.5.4.3
   H(+) + H2O + guanine <-> NH4(+) + 9H-xanthine  (intracellular)
   Genes: Alide_1067 or MetaCyc_GHGY_1078_MONOMER

67. Hypoxanthine:oxygen oxidoreductase, EC 1.17.1.4, 1.17.3.2, 1.2.3.11
   H2O + hypoxanthine + dioxygen <-> 9H-xanthine + hydrogen peroxide  (intracellular)
   Genes: Alide_1070 or Alide_1071

68. Xanthine:oxygen oxidoreductase, EC 1.17.3.2
   hydrogen peroxide + 7,9-dihydro-1H-purine-2,6,8(3H)-trione <-> 9H-xanthine + H2O + dioxygen  (intracellular)
   Genes: Alide_1070 or Alide_1071

69. Xanthosine:orthophosphate ribosyltransferase, EC 2.4.2.-, 2.4.2.1
   9H-xanthine + alpha-D-ribose 1-phosphate(2-) <-> xanthosine + phosphate  (intracellular)

70. Xanthosine 5'-phosphate phosphohydrolase, EC 3.1.3.5
   H2O + 5'-xanthylate(2-) <-> xanthosine + phosphate  (intracellular)
   Genes: Alide_0787 or Alide_3047 or MetaCyc_GHGY_793_MONOMER

71. inosine:phosphate alpha-D-ribosyltransferase, EC 2.4.2.1, 2.4.2.15, 2.4.2.44
   hypoxanthine + alpha-D-ribose 1-phosphate(2-) <-> inosine + phosphate  (intracellular)

72. ATP:D-ribose-5-phosphate diphosphotransferase, EC 2.7.6.1
   H(+) + AMP + 5-phosphoribosyl diphosphate <-> ATP + D-ribose 5-phosphate  (intracellular)
   Genes: Alide_0982 or MetaCyc_GHGY_990_MONOMER

73. AMP phosphoribohydrolase, EC 3.2.2.4
   adenine + D-ribose 5-phosphate <-> AMP + H2O  (intracellular)
   Genes: Alide_0567 or MetaCyc_GHGY_573_MONOMER

74. 1-(5-Phosphoribosyl)-5-amino-4-carboxyimidazole:L-aspartate ligase (ADP-forming), EC 6.3.2.6
   H(+) + (2S)-2-[5-amino-1-(5-O-phosphonato-beta-D-ribosyl)imidazole-4-carboxamido]succinate + ADP + phosphate <-> ATP + L-aspartate(1-) + 5-amino-1-(5-phosphonato-D-ribosyl)imidazole-4-carboxylate  (intracellular)
   Genes: Alide_4126 or MetaCyc_GHGY_4191_MONOMER

75. 5-carboxyamino-1-(5-phospho-D-ribosyl)imidazole carboxymutase, EC 5.4.99.18
   5-amino-1-(5-phosphonato-D-ribosyl)imidazole-4-carboxylate <-> 5-carboxylatoamino-1-(5-O-phosphonato-D-ribosyl)imidazole(3-)  (intracellular)
   Genes: Alide_4128 or MetaCyc_GHGY_4193_MONOMER

76. ATP:ADP phosphatransferase, EC 2.4.2.12, 2.7.4.6, 3.6.4.10
   ATP + ADP <-> ATP + ADP  (intracellular)
   Genes: Alide_3041 or Alide_4159

77. ATP:AMP phosphotransferase, EC 2.7.4.3
   AMP + ATP <-> 2 ADP  (intracellular)
   Genes: Alide_2630 or MetaCyc_GHGY_2668_MONOMER

78. ATP:adenosine 5'-phosphotransferase, EC 2.7.1.20, 2.7.1.74
   H(+) + AMP + ADP <-> adenosine + ATP  (intracellular)
   Genes: Alide_3664 or Alide_0787 or Alide_3047

79. Adenosine 5'-monophosphate phosphohydrolase, EC 3.1.3.1, 3.1.3.2, 3.1.3.31, 3.1.3.5, 3.1.3.6, 3.6.1.11, 3.6.1.5, 3.6.1.9
   adenosine + phosphate <-> AMP + H2O  (intracellular)
   Genes: Alide_0787 or Alide_3047 or Alide_3664 or MetaCyc_GHGY_793_MONOMER

80. Adenosine:phosphate alpha-D-ribosyltransferase, EC 2.4.2.1, 2.4.2.28
   adenosine + phosphate <-> adenine + alpha-D-ribose 1-phosphate(2-)  (intracellular)

81. guanosine:phosphate alpha-D-ribosyltransferase, EC 2.4.2.1, 2.4.2.15
   guanine + alpha-D-ribose 1-phosphate(2-) <-> guanosine + phosphate  (intracellular)

82. ATP:IDP phosphotransferase, EC 2.7.4.6
   H(+) + ATP + IDP <-> ITP(3-) + ADP  (intracellular)
   Genes: Alide_3041

83. 5-hydroxyisourate amidohydrolase, EC 3.5.2.17
   H(+) + 5-hydroxy-2-oxo-4-ureido-2,5-dihydro-1H-imidazole-5-carboxylate <-> 5-hydroxyisouric acid + H2O  (intracellular)
   Genes: Alide_3090 or MetaCyc_GHGY_3139_MONOMER

84. guanosine 3'-diphosphate 5'-triphosphate 5'-phosphohydrolase, EC 3.6.1.11, 3.6.1.40
   2 H(+) + guanosine 3',5'-bis(diphosphate) + phosphate <-> H(+) + guanosine 3'-diphosphate 5'-triphosphate + H2O  (intracellular)
   Genes: Alide_2491 or MetaCyc_GHGY_2526_MONOMER

85. ATP:GTP 3'-diphosphotransferase, EC 2.7.6.5
   H(+) + AMP + guanosine 3'-diphosphate 5'-triphosphate <-> ATP + GTP  (intracellular)
   Genes: Alide_1038 or Alide_1317 or MetaCyc_GHGY_1047_MONOMER or MetaCyc_GHGY_1330_MONOMER

86. P1,P4-bis(5'-adenosyl)-tetraphosphate nucleotidebisphosphohydrolase, EC 3.6.1.41
   2 H(+) + 2 ADP <-> P(1),P(4)-bis(5'-adenosyl) tetraphosphate(4-) + H2O  (intracellular)
   Genes: Alide_3073 or MetaCyc_GHGY_3122_MONOMER

87. ATP:dIDP phosphotransferase, EC 2.7.4.6
   dIDP + ATP <-> dITP + ADP  (intracellular)
   Genes: Alide_3041

88. ATP phosphohydrolase, EC 3.6.3.6
   H2O + ATP <-> H(+) + ADP + phosphate  (intracellular)
   Genes: MetaCyc_GHGY_1951_MONOMER or MetaCyc_GHGY_2734_MONOMER or MetaCyc_GHGY_4198_MONOMER or MetaCyc_GHGY_4402_MONOMER or MetaCyc_GHGY_2533_MONOMER or MetaCyc_GHGY_4004_MONOMER or MetaCyc_GHGY_825_MONOMER

89. (S)-ureidoglycolate urea-lyase (glyoxylate-forming), EC 4.3.2.3
   urea + glyoxylate <-> (-)-ureidoglycolate  (intracellular)
   Genes: MetaCyc_GHGY_3104_MONOMER

90. adenosine 3',5'-phosphate 5'-nucleotidohydrolase, EC 3.1.4.17, 3.1.4.53
   H2O + 3',5'-cyclic AMP(1-) <-> H(+) + AMP  (intracellular)
   Genes: MetaCyc_GHGY_4326_MONOMER

Genes: Alide_4159, Alide_3041, Alide_2797, MetaCyc_GHGY_4224_MONOMER, Alide_0982, MetaCyc_GHGY_990_MONOMER, Alide_0503, Alide_3661, Alide_3662, MetaCyc_GHGY_3715_MONOMER, Alide_1513, MetaCyc_GHGY_1530_MONOMER, Alide_2150, MetaCyc_GHGY_2182_MONOMER, Alide_1183, Alide_3637, MetaCyc_GHGY_1194_MONOMER, Alide_1399, MetaCyc_GHGY_1413_MONOMER, MetaCyc_GHGY_3690_MONOMER, Alide_4247, MetaCyc_GHGY_4312_MONOMER, Alide_4126, MetaCyc_GHGY_4191_MONOMER, Alide_1042, Alide_0462, Alide_0463, Alide_1037, Alide_3958, Alide_0125, Alide_0002, Alide_0017, Alide_1294, Alide_1623, Alide_2173, Alide_2214, Alide_2460, Alide_2662, Alide_3790, Alide_4109, MetaCyc_GHGY_3090_MONOMER, MetaCyc_GHGY_3716_MONOMER, Alide_2630, MetaCyc_GHGY_2668_MONOMER, Alide_3026, MetaCyc_GHGY_3075_MONOMER, Alide_0787, Alide_3047, Alide_3664, MetaCyc_GHGY_793_MONOMER, Alide_4400, MetaCyc_GHGY_4465_MONOMER, Alide_1373, MetaCyc_GHGY_1387_MONOMER, Alide_0567, MetaCyc_GHGY_573_MONOMER, Alide_1286, MetaCyc_GHGY_1299_MONOMER, Alide_1953, MetaCyc_GHGY_1983_MONOMER, Alide_1954, Alide_3410, MetaCyc_GHGY_1984_MONOMER, Alide_1036, MetaCyc_GHGY_1045_MONOMER, Alide_1067, MetaCyc_GHGY_1078_MONOMER, Alide_3090, MetaCyc_GHGY_3139_MONOMER, Alide_2491, MetaCyc_GHGY_2526_MONOMER, Alide_1038, Alide_1317, MetaCyc_GHGY_1047_MONOMER, MetaCyc_GHGY_1330_MONOMER, Alide_3073, MetaCyc_GHGY_3122_MONOMER, Alide_1791, Alide_1792, MetaCyc_GHGY_1816_MONOMER, MetaCyc_GHGY_1817_MONOMER, Alide_1070, Alide_1071, MetaCyc_GHGY_1082_MONOMER, Alide_2611, MetaCyc_GHGY_2647_MONOMER, Alide_1012, MetaCyc_GHGY_1021_MONOMER, Alide_0847, MetaCyc_GHGY_853_MONOMER, Alide_4129, MetaCyc_GHGY_4194_MONOMER, Alide_4128, MetaCyc_GHGY_4193_MONOMER, MetaCyc_GHGY_1951_MONOMER, MetaCyc_GHGY_2734_MONOMER, MetaCyc_GHGY_4198_MONOMER, MetaCyc_GHGY_4402_MONOMER, MetaCyc_GHGY_2533_MONOMER, MetaCyc_GHGY_4004_MONOMER, MetaCyc_GHGY_825_MONOMER, MetaCyc_GHGY_3104_MONOMER, MetaCyc_GHGY_4326_MONOMER, MetaCyc_GHGY_1222_MONOMER, MetaCyc_GHGY_3082_MONOMER